AGORA2 Helicobacter pylori GAM96Ai: Reactions with no subsystem
Organism: Helicobacter pylori GAM96Ai
1 reaction.

- 0.0030965 10-Formyltetrahydrofolate + 0.0030965 2-Demethylmenaquinone 8 + 0.0030965 5-Methyltetrahydrofolate + 0.0030965 acyl carrier protein + 0.025011 Peptidoglycan polymer (n subunits) + 0.0030965 Adenosylcobalamin + 0.42793 L-alanine + 0.0030965 S-Adenosyl-L-methionine + 0.2467 L-arginine + 0.20083 L-asparagine + 0.20083 L-aspartate + 40.1102 ATP + 0.0030965 calcium(2+) + 0.0030965 Chloride + 0.010648 cardiolipin (tetraoctadecanoyl, n-C18:0) + 0.010648 cardiolipin (14-methyl-hexadecanoyl, anteiso-C17) + 0.010648 cardiolipin (15-methyl-hexadecanoyl, iso-C17) + 0.0030965 CoA + 0.0030965 Co2+ + 0.025011 core oligosaccharide lipid A + 0.084104 CTP + 0.0030965 Cu2+ + 0.076147 L-cysteine + 0.019419 dATP + 0.012626 dCTP + 0.012626 dGTP + DNA replication + 0.02504 dTDP-L-rhamnose + 0.019419 dTTP + 0.0030965 FAD + 0.0030965 Fe2+ + 0.0030965 Fe3+ + 0.21909 L-glutamine + 0.21909 L-glutamate + 0.50987 Glycine + 0.0030965 Reduced glutathione + 0.13541 GTP + 35.5403 H2O + 0.079264 L-histidine + 0.2418 L-isoleucine + 0.0030965 potassium + 0.02504 KDO(2)-lipid IV(A) with laurate + 0.37539 L-leucine + 0.28544 L-lysine + 0.1278 L-methionine + 0.0030965 magnesium + 0.0030965 Mn2+ + 0.0030965 Menaquinone 8 + 0.0030965 NAD+ + 0.0030965 NADP+ + 0.010648 phosphatidylethanolamine (dioctadecanoyl, n-C18:0) + 0.010648 Phosphatidylethanolamine (14-methyl-hexadecanoyl, anteiso-C17) + 0.010648 Phosphatidylethanolamine (15-methyl-hexadecanoyl, iso-C17) + 0.010648 Phosphatidylglycerol (dioctadecanoyl, n-C18:0) + 0.010648 Phosphatidylglycerol (14-methyl-hexadecanoyl, anteiso-C17) + 0.010648 Phosphatidylglycerol (15-methyl-hexadecanoyl, iso-C17) + 0.15452 L-phenylalanine + 0.0030965 Protoheme + 0.18435 L-proline + Protein biosynthesis + 0.0030965 Putrescine + 0.0030965 Pyridoxal 5-phosphate + 0.0030965 Ubiquinone-8 + 0.0030965 Riboflavin + RNA transcription + 0.17946 L-serine + 0.0030965 Siroheme + 0.0030965 sulfate + 0.0030965 Spermidine + 0.0030965 5,6,7,8-Tetrahydrofolate + 0.0030965 Thiamine diphosphate + 0.21107 L-threonine + 0.047202 L-tryptophan + 0.12068 L-tyrosine + 0.025011 Undecaprenyl diphosphate + 0.090832 UTP + 0.35223 L-valine + 0.0030965 Zinc → 0.025011 Peptidoglycan polymer (n-1 subunits) + 40 ADP + 0.0030965 apoprotein + Produced biomass + 0.0030965 Cobinamide + 0.0030965 5,6-Dimethylbenzimidazole + 40 H+ + 39.9969 phosphate + 0.48461 Diphosphate in the cytoplasm. bio1, no gene assigned.